KBase model GCF_000512895.1, a genome-scale metabolic model of Dehalobacter restrictus DSM 9455: subsystems with one or two reactions
The model file names no subsystems; reactions are grouped by the subsystem or pathway that their identifiers have in BiGG, VMH, KEGG or MetaCyc, so a group may be only a fragment of its pathway.

- H2O + PPi → 2 Phosphate + H+ in the cytosol. diphosphate phosphohydrolase (EC 3.6.1.1), encoded by DEHRE_RS13075.
Subsystem: (aminomethyl)phosphonate degradation

- H2S2O3 + O-Acetyl-L-serine + trdrd → Acetate + H+ + Sulfite + L-Cysteine + trdox in the cytosol. O3-acetyl-L-serine:thiosulfate 2-amino-2-carboxyethyltransferase (reducing, L-cysteine-forming) (EC 2.5.1.47, 2.5.1.49), encoded by DEHRE_RS07295 and DEHRE_RS11885 and DEHRE_RS11945.
Subsystem: Cysteine Metabolism

- ATP + Acetate ⇌ ADP + Acetylphosphate in the cytosol. ATP:acetate phosphotransferase (EC 2.7.2.1, 2.7.2.15), encoded by DEHRE_RS04950.
Subsystem: Taurine and hypotaurine metabolism

- H2O [cytosol] → H2O [extracellular space]. H2Ot5, no gene assigned.
Subsystem: Transport, Vacuolar

- H2O + Inositol 1-phosphate → Phosphate + L-Inositol in the cytosol. 1D-myo-Inositol 1-phosphate phosphohydrolase (EC 3.1.3.25), encoded by DEHRE_RS09110.
- H2O + Inositol 4-phosphate → Phosphate + L-Inositol in the cytosol. 1D-myo-Inositol 4-phosphate phosphohydrolase (EC 3.1.3.25), encoded by DEHRE_RS09110.
Subsystem: Inositol phosphate metabolism

- S-Dihydroorotate + Menaquinone 8 → Orotate + Menaquinol 8 in the cytosol. dihydroorotic acid (menaquinone-8) (EC 1.3.3.1), encoded by DEHRE_RS10575 and DEHRE_RS10580.
Subsystem: Purine and Pyrimidine Biosynthesis

- UDP-N-acetyl-D-mannosamine + Undecaprenyl diphospho N-acetyl-glucosamine ⇌ UDP + N-Acetyl-beta-D-mannosaminyl-1,4-N-acetyl-D- glucosaminyldiphosphoundecaprenol in the cytosol. UDP-N-acetyl-D-mannosamine:N-acetyl-beta-D-glucosaminyldiphosphoundecaprenol beta-1,4-N-acetylmannosaminyltransferase (EC 2.4.1.187), encoded by DEHRE_RS13455.
Subsystem: poly(ribitol phosphate) wall teichoic acid biosynthesis I (B. subtilis)

- Isopentenyldiphosphate + all-trans-Hexaprenyl diphosphate → PPi + H+ + all-trans-Heptaprenyl diphosphate in the cytosol. trans-hexaprenyltranstransferase (EC 2.5.1.-, 2.5.1.30), encoded by DEHRE_RS08905 and DEHRE_RS04075.
Subsystem: Teichoic acid biosynthesis

- Glycerol-3-phosphate + strcoa → CoA + 1-octadecanoyl-sn-glycerol 3-phosphate in the cytosol. acyl-CoA:sn-glycerol-3-phosphate 1-O-acyltransferase (EC 2.3.1.15), encoded by DEHRE_RS08970 and DEHRE_RS04965.
Subsystem: superpathway of phospholipid biosynthesis I (bacteria)

- Sedoheptulose 1,7-bisphosphate ⇌ Glycerone-phosphate + D-Erythrose4-phosphate in the cytosol. Sedoheptulose 1,7-bisphosphate D-glyceraldehyde-3-phosphate-lyase (EC 4.1.2.-, 4.1.2.13), encoded by DEHRE_RS13155.
- D-fructose-6-phosphate + Glyceraldehyde3-phosphate ⇌ D-Xylulose5-phosphate + D-Erythrose4-phosphate in the cytosol. D-Fructose 6-phosphate:D-glyceraldehyde-3-phosphate glycolaldehyde transferase (EC 2.2.1.1), encoded by DEHRE_RS13405 or DEHRE_RS13410.
Subsystem: Carbon fixation in photosynthetic organisms

- ATP + NH3 + Undecaprenyl-diphospho-N-acetylmuramoyl-(N-acetylglucosamine)-L-alanyl-D-glutamyl-L-lysyl-D-alanyl-D-alanine → ADP + Phosphate + H+ + Undecaprenyl-diphospho-N-acetylmuramoyl-(N-acetylglucosamine)-L-alanyl-D-glutaminyl-L-lysyl-D-alanyl-D-alanine in the cytosol. Undecaprenyl-diphospho-N-acetylmuramoyl-(N-acetylglucosamine)- (EC 6.3.1.2), encoded by DEHRE_RS08160.
Subsystem: Peptidoglycan Metabolism

- UTP + Glucose-1-phosphate ⇌ PPi + UDP-glucose in the cytosol. UTP:alpha-D-glucose-1-phosphate uridylyltransferase (EC 2.7.7.9), encoded by DEHRE_RS09295 and DEHRE_RS12655.
Subsystem: Pentose and glucuronate interconversions

- ATP + D-Tagatose 6-phosphate ⇌ ADP + H+ + D-Tagatose 1,6-biphosphate in the cytosol. ATP:D-tagatose-6-phosphate 1-phosphotransferase (EC 2.7.1.11, 2.7.1.144, 2.7.1.56), encoded by DEHRE_RS08150.
Subsystem: Galactose metabolism

- Fumarate + 2-Methylnaphthalene → Naphthyl-2-methyl-succinic acid in the cytosol. rxn04712 (EC 4.1.99.-), encoded by DEHRE_RS11625 and DEHRE_RS10005.
Subsystem: Naphthalene degradation

- H2O + GTP → Formate + H+ + 7,8-Dihydroneopterin 3'-triphosphate in the cytosol. GTP 7,8-8,9-dihydrolase (EC 3.5.4.16), encoded by DEHRE_RS08085.
- 1-4-Dihydroxy-2-naphthoate + Farnesylfarnesylgeraniol → CO2 + PPi + 2-Demethylmenaquinol 8 in the cytosol. 1,4-dihydroxy-2-naphthoate octaprenyltransferase (EC 2.5.1.74), no gene assigned.
Subsystem: superpathway of chorismate metabolism

- H+ + H2CO3 ⇌ H2O + CO2 in the cytosol. carbonate hydro-lyase (carbon-dioxide-forming) (EC 4.2.1.1), encoded by DEHRE_RS07645.
Subsystem: Nitrogen metabolism

- NADH [cytosol] + 4.5 H+ [cytosol] + Ubiquinone-8 [cytosol] ⇌ NAD [cytosol] + 3.5 H+ [extracellular space] + Ubiquinol-8 [cytosol]. NADH dehydrogenase (ubiquinone-8 & 3.5 protons) (EC 1.6.5.3), encoded by DEHRE_RS04255 and DEHRE_RS04300 and DEHRE_RS04270 and DEHRE_RS04280 and DEHRE_RS04290 and DEHRE_RS11445 and DEHRE_RS04275 and DEHRE_RS04295 and DEHRE_RS04260 and DEHRE_RS04285 and DEHRE_RS04265 and DEHRE_RS04250.
Subsystem: Oxidoreduction of electron transfer metabolites

- Isopentenyldiphosphate + Farnesyldiphosphate → PPi + H+ + trans,trans,cis-Geranylgeranyl diphosphate in the cytosol. Farnesyl diphosphate:Isopentenyl diphosphate farnesyl cistransferase (EC 2.5.1.-), encoded by DEHRE_RS11830 and DEHRE_RS05260.
Subsystem: rubber biosynthesis

- D-fructose-1-phosphate ⇌ Glycerone-phosphate + D-Glyceraldehyde in the cytosol. D-Fructose 1-phosphate D-glyceraldehyde-3-phosphate-lyase (EC 4.1.2.13), encoded by DEHRE_RS13155.
Subsystem: Fructose and mannose metabolism

- H2O + Cys-Gly ⇌ Glycine + L-Cysteine in the cytosol. L-cysteinylglycine dipeptidase (EC 3.4.11.1, 3.4.11.2, 3.4.11.23), encoded by DEHRE_RS02500 or DEHRE_RS06245.
- L-Glutamate + Cys-Gly → H2O + GSH in the cytosol. glutathione gamma-glutamylaminopeptidase (EC 2.3.2.2, 3.4.19.13), no gene assigned.
Subsystem: Glutathione metabolism

- H2O [cytosol] + ATP [cytosol] + Molybdate [extracellular space] → ADP [cytosol] + Phosphate [cytosol] + H+ [cytosol] + Molybdate [cytosol]. ATP phosphohydrolase (molybdate-importing) (EC 3.6.3.29, 3.A.1.8.-), encoded by DEHRE_RS01240 and DEHRE_RS12885.
Subsystem: molybdenum cofactor biosynthesis

- ADP [cytosol] + Phosphate [cytosol] + 4 H+ [extracellular space] ⇌ H2O [cytosol] + ATP [cytosol] + 3 H+ [cytosol]. F(1)-ATPase (EC 3.6.3.14, 7.1.2.2), encoded by DEHRE_RS13510 and DEHRE_RS13500 and DEHRE_RS13515 and DEHRE_RS13505.
Subsystem: ATP biosynthesis

- S-Adenosyl-L-methionine + UroporphyrinogenIII ⇌ S-Adenosyl-homocysteine + H+ + Precorrin 1 in the cytosol. S-adenosyl-L-methionine:uroporphyrinogen-III C-methyltransferase (EC 2.1.1.107), encoded by DEHRE_RS13780.
- S-Adenosyl-L-methionine + Precorrin 1 ⇌ S-Adenosyl-homocysteine + Precorrin 2 in the cytosol. S-adenosyl-L-methionine:precorrin-1 C-methyltransferase (EC 2.1.1.107), encoded by DEHRE_RS13780.
Subsystem: adenosylcobalamin biosynthesis II (aerobic)

- L-Alanine ⇌ D-Alanine in the cytosol. alanine racemase (EC 5.1.1.1), encoded by DEHRE_RS13635 and DEHRE_RS11505.
- ATP + 2 D-Alanine → ADP + Phosphate + H+ + Ala-Ala in the cytosol. D-AlanineD-Alanine ligase (ADP-forming) (EC 6.3.2.4), no gene assigned.
Subsystem: D-Alanine metabolism

- ATP + CoA + Acetoacetate → PPi + AMP + H+ + Acetoacetyl-CoA in the cytosol. Acetoacetate:CoA ligase (AMP-forming) (EC 6.2.1.16), encoded by DEHRE_RS12980 and DEHRE_RS09590 and DEHRE_RS07265.
Subsystem: Butanoate metabolism

- Isopentenyldiphosphate + Geranylgeranyl diphosphate → PPi + H+ + pendp in the cytosol. geranylgeranyl-diphosphate:isopentenyl-diphosphate transtransferase (EC 2.5.1.81), encoded by DEHRE_RS08905 or DEHRE_RS04075.
Subsystem: ophiobolin F biosynthesis

- Pyruvate + Acetaldehyde ⇌ 4-Hydroxy-2-oxovalerate in the cytosol. 4-hydroxy-2-oxopentanoate pyruvate-lyase (acetaldehyde-forming) (EC 4.1.3.39), encoded by DEHRE_RS06675.
- 2-Oxoglutarate + L-Phenylalanine ⇌ L-Glutamate + Phenylpyruvate in the cytosol. L-Phenylalanine:2-oxoglutarate aminotransferase (EC 2.6.1.1, 2.6.1.5, 2.6.1.57), encoded by DEHRE_RS12925 or DEHRE_RS10440.
Subsystem: Phenylalanine metabolism

- UDP-N-acetylglucosamine + Undecaprenylphosphate ⇌ UMP + Undecaprenyl diphospho N-acetyl-glucosamine in the cytosol. UDP-N-acetyl-D-glucosamine:undecaprenyl-phosphate N-acetyl-D-glucosamine phosphotransferase (EC 2.7.8.33), encoded by DEHRE_RS08710.
Subsystem: enterobacterial common antigen biosynthesis

- Isopentenyldiphosphate + pendp → PPi + H+ + all-trans-Hexaprenyl diphosphate in the cytosol. PPTT (EC 2.5.1.-, 2.5.1.33), encoded by DEHRE_RS08905 or DEHRE_RS04075.
Subsystem: Quinone Biosynthesis

- H2O + ATP + Selenide ⇌ Phosphate + AMP + 2 H+ + Selenophosphate in the cytosol. ATP:selenide, water phosphotransferase (EC 2.7.9.3), encoded by DEHRE_RS10805.
Subsystem: Selenocompound metabolism

- ATP + CoA + ocdca → PPi + AMP + H+ + strcoa in the cytosol. acyl-coenzyme A ligase (EC 6.2.1.3), encoded by DEHRE_RS12980 and DEHRE_RS07265 and DEHRE_RS09590.
- ATP + CoA + Myristic acid → PPi + AMP + H+ + Myristoyl-CoA in the cytosol. acyl-coenzyme A ligase (EC 6.2.1.3), encoded by DEHRE_RS12980 and DEHRE_RS09590 and DEHRE_RS07265.
Subsystem: long-chain fatty acid activation

- CO2 + H+ + Succinyl-CoA + Reducedferredoxin ⇌ CoA + 2-Oxoglutarate + Oxidizedferredoxin in the cytosol. 2-oxoglutarate synthase (rev) (EC 1.2.7.3), encoded by DEHRE_RS08635 or DEHRE_RS08625 or DEHRE_RS08630 or DEHRE_RS08640.
Subsystem: Central Metabolism

- H+ [extracellular space] + K+ [cytosol] ⇌ H+ [cytosol] + K+ [extracellular space]. potassium transport out via proton antiport (EC 2.A.37.-.-), encoded by DEHRE_RS00200 or DEHRE_RS13295 or (DEHRE_RS00195 and DEHRE_RS13300).
Subsystem: Channel-type facilitator

- Isochorismate → Pyruvate + SALC in the cytosol. isochorismate pyruvate-lyase (salicylate-forming) (EC 4.2.99.21), encoded by DEHRE_RS11625 and DEHRE_RS10005.
Subsystem: Biosynthesis of siderophore group nonribosomal peptides

- AMP + Triphosphate ⇌ ADP + PPi in the cytosol. adenylate kinase (Inorganic triphosphate), encoded by DEHRE_RS02495.
Subsystem: Nucleotide Metabolism

- S-Dihydroorotate + Ubiquinone-8 → Orotate + Ubiquinol-8 in the cytosol. (S)-dihydroorotate:quinone oxidoreductase (EC 1.3.3.1, 1.3.5.2), encoded by DEHRE_RS10575 and DEHRE_RS10580.
Subsystem: superpathway of histidine, purine, and pyrimidine biosynthesis

- ATP + Sedoheptulose7-phosphate ⇌ ADP + H+ + Sedoheptulose 1,7-bisphosphate in the cytosol. ATP:Sedoheptulose 7-phosphate 1-phosphotransferase (EC 2.7.1.11), encoded by DEHRE_RS08150.
Subsystem: sedoheptulose bisphosphate bypass

- S-Adenosyl-L-methionine + trans-Aconitate ⇌ S-Adenosyl-homocysteine + (E)-3-(Methoxycarbonyl)pent-2-enedioate in the cytosol. S-adenosyl-L-methionine:(E)-prop-1-ene-1,2,3-tricarboxylate 2'-O-methyltransferase (EC 2.1.1.144), encoded by DEHRE_RS08100.
Subsystem: Alternate Carbon

- ATP + CoA + octadecenoate → PPi + AMP + Octadecenoyl-CoA in the cytosol. fatty-acid--CoA ligase (octadecenoate), encoded by DEHRE_RS12980 and DEHRE_RS07265 and DEHRE_RS09590.
Subsystem: Fatty acid activation

- 15 NADPH + Acetyl-CoA + 22 H+ + 8 Malonyl-CoA → 7 H2O + 15 NADP + 9 CoA + 8 CO2 + octadecenoate in the cytosol. b-ketoacyl synthetase (n-C18:1), no gene assigned.
Subsystem: Fatty acid synthesis

- Pyruvate + L-Aspartate4-semialdehyde → 2 H2O + H+ + Dihydrodipicolinate in the cytosol. L-Aspartate-4-semialdehyde hydro-lyase (adding pyruvate and cyclizing) (EC 4.2.1.52), no gene assigned.
Subsystem: L-lysine biosynthesis I

- NAD + 2-Isopropylmalate → NADH + CO2 + 4MOP in the cytosol. 3-isopropylmalate dehydrogenase, no gene assigned.
Subsystem: Valine, leucine, and isoleucine metabolism

- NAD + CoA + 3MOP → NADH + CO2 + 2-Methylbutyryl-CoA in the cytosol. (S)-3-methyl-2-oxopentanoate:NAD+ 2-oxidoreductase (CoA-methylbutanoylating) (EC 1.2.1.-, 1.2.1.25), no gene assigned.
Subsystem: L-isoleucine degradation I

- H2O + NADP + p-Hydroxybenzaldehyde → NADPH + 2 H+ + 4-Hydroxybenzoate in the cytosol. 4-Hydroxybenzaldehyde:NADP+ oxidoreductase (EC 1.2.1.7), no gene assigned.
Subsystem: Toluene degradation

- Fumarate + 2-Demethylmenaquinol 8 → Succinate + 2-Demethylmenaquinone 8 in the cytosol. fumarate reductase (EC 1.3.99.1), no gene assigned.
Subsystem: Citric Acid Cycle

- NAD + CoA + 4MOP → NADH + CO2 + Isovaleryl-CoA in the cytosol. 4-methyl-2-oxopentanoate:NAD+ oxidoreductase (CoA-mehtylpropanoylating) (EC 1.2.1.25), no gene assigned.
Subsystem: L-leucine degradation I